One subsystem of 376_genome (pavan-kumar-s/community_modelling), a genome-scale metabolic model of an organism or community that the file does not name: 10 reactions and 6 genes.

1. pyruvate:NAD+ 2-oxidoreductase (CoA-acetylating), EC 1.8.1.4, 1.6.4.3
   Pyruvate + NAD + CoA => CO2 + NADH + Acetyl-CoA  (cytosol)
   Genes: NODE_1_513542_514882 or NODE_2_69784_68444 or NODE_2_67581_66223 or NODE_8_237403_238752
   KEGG R00209; MetaNetX MNXR102425

2. glycine synthase, EC 1.4.4.2
   NAD + Glycine + Tetrahydrofolate => CO2 + NADH + NH3 + 5-10-Methylenetetrahydrofolate  (cytosol)
   Genes: NODE_4_313238_316066 or NODE_1_513542_514882 or NODE_2_498783_497701 or NODE_2_69784_68444 or NODE_8_237403_238752
   KEGG R01221; MetaNetX MNXR100330

3. Dihydrolipoamide:NAD+ oxidoreductase, EC 1.8.1.4, 1.6.4.3
   NAD + Dihydrolipoamide <=> H+ + NADH + Lipoamide  (cytosol)
   Genes: NODE_1_513542_514882 or NODE_2_69784_68444 or NODE_8_237403_238752
   KEGG R01698; MetaNetX MNXR100066

4. 2-oxoadipate dehydrogenase complex, EC 1.8.1.4, 1.6.4.3
   H+ + NAD + CoA + 2-Oxoadipate => CO2 + NADH + Glutaryl-CoA  (cytosol)
   Genes: NODE_1_513542_514882 or NODE_2_69784_68444 or NODE_2_67581_66223 or NODE_8_237403_238752
   KEGG R01933; MetaNetX MNXR94818

5. S-Aminomethyldihydrolipoylprotein:(6S)-tetrahydrofolate aminomethyltransferase (ammonia-forming), EC 2.1.2.10
   H2O + 5-10-Methenyltetrahydrofolate <=> H+ + 5-Formyltetrahydrofolate  (cytosol)
   Genes: NODE_2_498783_497701
   KEGG R02300; MetaNetX MNXR99614

6. 2-Oxoglutarate dehydrogenase complex, EC 1.8.1.4, 1.6.4.3
   NAD + 2-Oxoglutarate + CoA => CO2 + NADH + Succinyl-CoA  (cytosol)
   Genes: NODE_1_513542_514882 or NODE_2_69784_68444 or NODE_2_67581_66223 or NODE_8_237403_238752
   KEGG R08549; MetaNetX MNXR95655

7. enzyme N6-(dihydrolipoyl)lysine:NAD+ oxidoreductase, EC 1.8.1.4, 1.6.4.3
   NAD + Dihydrolipoamide-E <=> H+ + NADH + Enzyme N6-(lipoyl)lysine  (cytosol)
   Genes: NODE_1_513542_514882 or NODE_2_69784_68444 or NODE_8_237403_238752

8. glycine:lipoylprotein oxidoreductase (decarboxylating and acceptor-aminomethylating), EC 1.4.4.2
   H+ + Glycine + Lipoylprotein <=> CO2 + S-Aminomethyldihydrolipoylprotein  (cytosol)
   Genes: NODE_4_313238_316066
   KEGG R03425; MetaNetX MNXR100067

9. S-aminomethyldihydrolipoylprotein:(6S)-tetrahydrofolate aminomethyltransferase (ammonia-forming), EC 2.1.2.10
   Tetrahydrofolate + S-Aminomethyldihydrolipoylprotein => NH3 + 5-10-Methylenetetrahydrofolate + Dihydrolipolprotein  (cytosol)
   Genes: NODE_2_498783_497701
   KEGG R04125; MetaNetX MNXR100068

10. dihydrolipoylprotein:NAD+ oxidoreductase, EC 1.8.1.4, 1.6.4.3
   NAD + Dihydrolipolprotein <=> H+ + NADH + Lipoylprotein  (cytosol)
   Genes: NODE_1_513542_514882 or NODE_2_69784_68444 or NODE_8_237403_238752
   KEGG R03815; MetaNetX MNXR100069

Genes: NODE_1_513542_514882, NODE_2_69784_68444, NODE_2_67581_66223, NODE_8_237403_238752, NODE_4_313238_316066, NODE_2_498783_497701

Subsystem: glycine biosynthesis II